One subsystem of EMBL GEMs Staphylococcus warneri SG1, a genome-scale metabolic model of Staphylococcus warneri SG1: 10 reactions and 13 genes.
The model file names no subsystems; reactions are grouped by the subsystem or pathway that their identifiers have in BiGG, VMH, KEGG or MetaCyc, so a group may be only a fragment of its pathway.

reaction | equation | compartment | EC | gene rule | PMID
Oxoglutarate dehydrogenase (dihydrolipoamide S-succinyltransferase) | Coenzyme A + S Succinyldihydrolipoamide → Succinyl-CoA + Dihydrolipoamide | cytosol | 2.3.1.61 | WP_002466839.1 | -
Succinyl-CoA synthetase (ADP-forming) | ATP + Coenzyme A + Succinate ⇌ ADP + Phosphate + Succinyl-CoA | cytosol | 6.2.1.5 | sucC and sucD | -
Fumarase | Fumarate + H2O ⇌ L-Malate | cytosol | 4.2.1.2 | WP_002466811.1 | -
Malate dehydrogenase | L-Malate + Nicotinamide adenine dinucleotide ⇌ H+ + Nicotinamide adenine dinucleotide - reduced + Oxaloacetate | cytosol | 1.1.1.37 | WP_002467143.1 | -
Citrate synthase | Acetyl-CoA + H2O + Oxaloacetate → Citrate + Coenzyme A + H+ | cytosol | 2.3.3.3 | D3P10_RS05645 | -
Aconitase | Citrate ⇌ Isocitrate | cytosol | 4.2.1.3 | acnA | -
Isocitrate dehydrogenase (NADP) | Isocitrate + Nicotinamide adenine dinucleotide phosphate ⇌ 2-Oxoglutarate + CO2 + Nicotinamide adenine dinucleotide phosphate - reduced | cytosol | 1.1.1.42 | icd | -
Malate dehydrogenase (ubiquinone 8 as acceptor) | L-Malate + Ubiquinone-8 → Oxaloacetate + Ubiquinol-8 | cytosol | - | WP_002467378.1 | -
Malate dehydrogenase (menaquinone 8 as acceptor) | L-Malate + Menaquinone 8 → Menaquinol 8 + Oxaloacetate | cytosol | - | lqo | -
Succinate dehydrogenase | Flavin adenine dinucleotide reduced + Fumarate → Flavin adenine dinucleotide oxidized + Succinate | cytosol | 1.3.5.1 | sdhA and D3P10_RS08795 and sdhB | -

Genes: acnA, WP_002466839.1, D3P10_RS05645, WP_002466811.1, icd, WP_002467143.1, WP_002467378.1, lqo, sdhA, D3P10_RS08795, sdhB, sucC, sucD

Subsystem: Citric Acid Cycle